KEGG-3 (Salb-GEM): Nicotinate and nicotinamide metabolism
Organism: Streptomyces albus J1074
38 reactions and 49 genes.

- H2O + NAD+ ⇌ AMP + Nicotinamide D-ribonucleotide in the system. NAD+ phosphohydrolase (EC 3.6.1.9, 3.6.1.22), encoded by WP_008409913.1 or WP_003950345.1. Included by getKEGGModelFromOrganism (using HMMs)
- ATP + Nicotinamide D-ribonucleotide ⇌ NAD+ + Diphosphate in the system. ATP:nicotinamide-nucleotide adenylyltransferase (EC 2.7.7.1, 2.7.7.18), encoded by WP_003948015.1 or WP_003949823.1. Included by getKEGGModelFromOrganism (using HMMs)
- H2O + Nicotinamide D-ribonucleotide → Ammonia + Nicotinate D-ribonucleotide in the system. nicotinamide-D-ribonucleotide amidohydrolase (EC 3.5.1.42), encoded by WP_015506999.1. Included by getKEGGModelFromOrganism (using HMMs)
- ADP + Orthophosphate + Diphosphate + Nicotinate D-ribonucleotide ⇌ H2O + ATP + H+ + 5-Phospho-alpha-D-ribose 1-diphosphate + Nicotinate in the system. 5-phospho-alpha-D-ribose 1-diphosphate:nicotinate ligase (ADP, diphosphate-forming) (EC 6.3.4.21), encoded by WP_003950556.1. Included by getKEGGModelFromOrganism (using HMMs)
- CO2 + Diphosphate + Nicotinate D-ribonucleotide ⇌ 5-Phospho-alpha-D-ribose 1-diphosphate + Quinolinate in the system. Nicotinate-nucleotide:pyrophosphate phosphoribosyltransferase (carboxylating) (EC 2.4.2.19), encoded by WP_003948896.1. Included by getKEGGModelFromOrganism (using HMMs)
- 2 H2O + Orthophosphate + Quinolinate ⇌ Glycerone phosphate + Iminoaspartate in the system. glycerone phosphate:iminosuccinate alkyltransferase (cyclizing) (EC 2.5.1.72), encoded by WP_003947660.1. Included by getKEGGModelFromOrganism (using HMMs)
- Oxygen + L-Aspartate ⇌ Hydrogen peroxide + Iminoaspartate in the system. L-aspartate:oxygen oxidoreductase (EC 1.4.3.16), encoded by WP_003948897.1. Included by getKEGGModelFromOrganism (using HMMs)
- NADP+ + L-Aspartate ⇌ NADPH + H+ + Iminoaspartate in the system. L-aspartate:NADP+ oxidoreductase (deaminating) (EC 1.4.1.21), encoded by WP_008406919.1. Included by getKEGGModelFromOrganism (using HMMs)
- NAD+ + L-Aspartate ⇌ NADH + H+ + Iminoaspartate in the system. L-aspartate:NAD+ oxidoreductase (deaminating) (EC 1.4.1.21), encoded by WP_008406919.1. Included by getKEGGModelFromOrganism (using HMMs)
- H2O + Nicotinamide ⇌ Ammonia + Nicotinate in the system. Nicotinamide amidohydrolase (EC 3.5.1.19), encoded by WP_003950555.1. Included by getKEGGModelFromOrganism (using HMMs)
- H2O + NADP+ + Nicotinate ⇌ NADPH + H+ + 6-Hydroxynicotinate in the system. nicotinate:NADP+ 6-oxidoreductase (hydroxylating) (EC 1.17.1.5), encoded by WP_015506782.1 or WP_003951689.1 or WP_015508287.1 or WP_003951688.1 or WP_015507188.1 or WP_010640793.1 or WP_015506843.1 or WP_003951687.1. Included by getKEGGModelFromOrganism (using HMMs)
- NADH + Oxygen + H+ + 6-Hydroxynicotinate ⇌ H2O + NAD+ + CO2 + 2,5-Dihydroxypyridine in the system. 6-hydroxynicotinate,NADH:oxygen oxidoreductase (3-hydroxylating, decarboxylating) (EC 1.14.13.114), encoded by WP_003951749.1. Included by getKEGGModelFromOrganism (using HMMs)
- H2O + Nicotinate + 2 Ferricytochrome ⇌ 2 H+ + 2 Ferrocytochrome + 6-Hydroxynicotinate in the system. nicotinate:cytochrome 6-oxidoreductase (hydroxylating) (EC 1.17.2.1), encoded by WP_003951688.1 or WP_015507188.1 or WP_010640793.1 or WP_015506843.1. Included by getKEGGModelFromOrganism (using HMMs)
- Orthophosphate + Nicotinate D-ribonucleoside ⇌ H+ + Nicotinate + alpha-D-Ribose 1-phosphate in the system. Nicotinate D-ribonucleoside:orthophosphate ribosyltransferase (EC 2.4.2.1), encoded by WP_003948360.1. Included by getKEGGModelFromOrganism (using HMMs)
- Orthophosphate + Nicotinamide-beta-riboside ⇌ Nicotinamide + alpha-D-Ribose 1-phosphate in the system. N-Ribosylnicotinamide:orthophosphate ribosyltransferase (EC 2.4.2.1), encoded by WP_003948360.1. Included by getKEGGModelFromOrganism (using HMMs)
- H2O + Deamino-NAD+ ⇌ AMP + Nicotinate D-ribonucleotide in the system. Deamino-NAD+ nucleotidohydrolase (EC 3.6.1.9, 3.6.1.22), encoded by WP_008409913.1 or WP_003950345.1. Included by getKEGGModelFromOrganism (using HMMs)
- ATP + Nicotinate D-ribonucleotide ⇌ Diphosphate + Deamino-NAD+ in the system. ATP:nicotinamide-nucleotide adenylyltransferase (EC 2.7.7.1, 2.7.7.18), encoded by WP_003948015.1 or WP_003949823.1. Included by getKEGGModelFromOrganism (using HMMs)
- ATP + Ammonia + Deamino-NAD+ ⇌ NAD+ + Diphosphate + AMP in the system. deamido-NAD+:ammonia ligase (AMP-forming) (EC 6.3.1.5, 6.3.5.1), encoded by WP_003947750.1. Included by getKEGGModelFromOrganism (using HMMs)
- H2O + ATP + L-Glutamine + Deamino-NAD+ ⇌ NAD+ + Diphosphate + AMP + L-Glutamate in the system. Deamido-NAD+:L-glutamine amido-ligase (AMP-forming) (EC 6.3.5.1), encoded by WP_003947750.1. Included by getKEGGModelFromOrganism (using HMMs)
- H2O + Nicotinate D-ribonucleotide → Orthophosphate + Nicotinate D-ribonucleoside in the system. nicotinate D-ribonucleotide phosphohydrolase (EC 3.1.3.5, 3.1.3.-), encoded by WP_015508046.1 or WP_003949063.1 or WP_003951080.1. Included by getKEGGModelFromOrganism (using HMMs)
- H2O + Nicotinamide D-ribonucleotide → Orthophosphate + Nicotinamide-beta-riboside in the system. nicotinamide ribonucleotide phosphohydrolase (EC 3.1.3.5, 3.1.3.-), encoded by WP_015508046.1 or WP_003949063.1 or WP_003951080.1. Included by getKEGGModelFromOrganism (using HMMs)
- ATP + NAD+ ⇌ NADP+ + ADP in the system. ATP:NAD+ 2'-phosphotransferase (EC 2.7.1.23), encoded by WP_003947346.1. Included by getKEGGModelFromOrganism (using HMMs)
- NAD+ + NADPH ⇌ NADH + NADP+ in the system. NADPH:NAD+ oxidoreductase (EC 1.6.1.1, 1.6.1.2, 1.6.1.3), encoded by WP_003951668.1 or WP_008411127.1 or WP_003947675.1. Included by getKEGGModelFromOrganism (using HMMs)
- H2O + NAD+ + Succinate semialdehyde ⇌ NADH + Succinate + H+ in the system. succinate-semialdehyde:NAD+ oxidoreductase (EC 1.2.1.16, 1.2.1.24), encoded by WP_003948365.1 or WP_003951158.1 or WP_008410350.1 or WP_008409424.1 or WP_008410488.1 or WP_003951987.1 or WP_003948551.1 or WP_003948955.1 or WP_003947713.1 or WP_003952048.1 or WP_003950856.1. Included by getKEGGModelFromOrganism (using HMMs)
- H2O + NADP+ + Succinate semialdehyde ⇌ NADPH + Succinate + H+ in the system. succinate-semialdehyde:NADP+ oxidoreductase (EC 1.2.1.16, 1.2.1.79), encoded by WP_003948365.1 or WP_003951158.1 or WP_008410350.1 or WP_008409424.1 or WP_008410488.1 or WP_003951987.1 or WP_003948551.1 or WP_003948955.1 or WP_003947713.1 or WP_003952048.1 or WP_003950856.1. Included by getKEGGModelFromOrganism (using HMMs)
- Maleic acid ⇌ Fumarate in the system. Maleate cis-trans-isomerase (EC 5.2.1.1), encoded by WP_003950619.1. Included by getKEGGModelFromOrganism (using HMMs)
- H2O + Acceptor + (R,S)-Nicotine ⇌ Reduced acceptor + (S)-6-Hydroxynicotine in the system. nicotine:(acceptor) 6-oxidoreductase (hydroxylating) (EC 1.5.99.4), encoded by WP_015506782.1 or WP_003951689.1 or WP_015508287.1 or WP_003951688.1 or WP_015507188.1 or WP_010640793.1 or WP_015506843.1. Included by getKEGGModelFromOrganism (using HMMs)
- H2O + Acceptor + 6-Hydroxypseudooxynicotine ⇌ Reduced acceptor + 2,6-Dihydroxypseudooxynicotine in the system. 6-hydroxypseudooxynicotinemonooxygenase (EC 1.5.99.14), encoded by WP_015506782.1 or WP_003951689.1 or WP_015508287.1 or WP_010640793.1 or WP_015506843.1 or WP_003951687.1. Included by getKEGGModelFromOrganism (using HMMs)
- H2O + Acceptor + (R,S)-Nicotine ⇌ Reduced acceptor + (R)-6-Hydroxynicotine in the system. rxn07736 (EC 1.5.99.4), encoded by WP_015506782.1 or WP_003951689.1 or WP_015508287.1 or WP_003951688.1 or WP_015507188.1 or WP_010640793.1 or WP_015506843.1. Included by getKEGGModelFromOrganism (using HMMs)
- Methylitaconate ⇌ 2,3-Dimethylmaleate in the system. methylitaconate Delta2-Delta3-isomerase (EC 5.3.3.6), encoded by WP_003948977.1. Included by getKEGGModelFromOrganism (using HMMs)
- H2O + 2,3-Dimethylmaleate ⇌ (2R,3S)-2,3-Dimethylmalate in the system. (2R,3S)-2,3-dimethylmalate hydro-lyase (dimethylmaleate-forming) (EC 4.2.1.85), encoded by WP_003951084.1. Included by getKEGGModelFromOrganism (using HMMs)
- (2R,3S)-2,3-Dimethylmalate ⇌ Pyruvate + Propanoate in the system. 2,3-dimethylmalate pyruvate-lyase (EC 4.1.3.32), encoded by WP_015506711.1. Included by getKEGGModelFromOrganism (using HMMs)
- NADH + Oxygen + H+ + 2,6-Dihydroxypyridine ⇌ H2O + NAD+ + 2,3,6-Trihydroxypyridine in the system. 2,6-dihydroxypyridine,NADH:oxygen oxidoreductase (3-hydroxylating) (EC 1.14.13.10), encoded by WP_003946515.1. Included by getKEGGModelFromOrganism (using HMMs)
- NADH + H+ + 2-Formylglutarate ⇌ NAD+ + (S)-2-(Hydroxymethyl)glutarate in the system. (S)-2-hydroxymethylglutarate:NAD+ oxidoreductase (EC 1.1.1.291), encoded by WP_015506713.1 or WP_003951707.1. Included by getKEGGModelFromOrganism (using HMMs)
- H2O + Oxygen + 4-Methylaminobutyrate ⇌ Hydrogen peroxide + Formaldehyde + 4-Aminobutanoate in the system. 4-methylaminobutanoate:oxygen oxidoreductase (formaldehyde-forming); (EC 1.5.3.19), encoded by WP_003950988.1. Included by getKEGGModelFromOrganism (using HMMs)
- H2O + NADP+ + 4-Oxo-1-(3-pyridyl)-1-butanone ⇌ NADPH + H+ + 3-Succinoylpyridine in the system. 4-oxo-4-(pyridin-3-yl)butanal:NADP+ oxidoreductase (EC 1.2.1.83), encoded by WP_003948365.1 or WP_003951158.1 or WP_008410350.1 or WP_008409424.1 or WP_008410488.1. Included by getKEGGModelFromOrganism (using HMMs)
- NAD+ + 3,3'-Bipyridine-2,2',5,5',6,6'-hexol ⇌ NADH + H+ + Blue pigment in the system. 3,3'-bipyridine-2,2',5,5',6,6'-hexol:NAD+ 11-oxidoreductase (EC 1.1.1.328), encoded by WP_041826580.1. Included by getKEGGModelFromOrganism (using HMMs)
- NADP+ + 3,3'-Bipyridine-2,2',5,5',6,6'-hexol ⇌ NADPH + H+ + Blue pigment in the system. 3,3'-bipyridine-2,2',5,5',6,6'-hexol:NADP+ 11-oxidoreductase (EC 1.1.1.328), encoded by WP_041826580.1. Included by getKEGGModelFromOrganism (using HMMs)